Arginine and proline metabolism in [Ruminococcus] sp. CAG:60 / Blautia sp. 2789STDY5608836 (metagenomic species pangenome msp_0244)
Subsystem of Gut microbiome atlas model msp_0244, a genome-scale metabolic model of [Ruminococcus] sp. CAG:60 / Blautia sp. 2789STDY5608836 (metagenomic species pangenome msp_0244). It holds 25 reactions.
The model file names no subsystems; reactions are grouped by the subsystem or pathway that their identifiers have in BiGG, VMH, KEGG or MetaCyc, so a group may be only a fragment of its pathway.

1. L-Arginine carboxy-lyase (rxn00405), EC 4.1.1.19
   L-Arginine + H+ → CO2 + Agmatine  (cytosol)

2. Agmatine amidinohydrolase (rxn00858), EC 3.5.3.11
   H2O + Agmatine → Urea + Putrescine  (cytosol)

3. Urea:carbon-dioxide ligase (ADP-forming) (rxn00560), EC 6.3.4.6
   ATP + Urea + H2CO3 → ADP + Phosphate + H+ + Allophanate  (cytosol)

4. putrescine:2-oxoglutarate aminotransferase (rxn00856), EC 2.6.1.29, 2.6.1.82
   2-Oxoglutarate + Putrescine ⇌ L-Glutamate + 4-Aminobutanal  (cytosol)

5. ATP:L-glutamate 5-phosphotransferase (rxn00179), EC 2.7.2.11
   ATP + L-Glutamate + H+ ⇌ ADP + L-Glutamyl 5-phosphate  (cytosol)

6. L-Glutamate-5-semialdehyde:NADP+ 5-oxidoreductase (phosphorylationg) (rxn02373), EC 1.2.1.41
   NADP + Phosphate + L-Glutamate5-semialdehyde ⇌ NADPH + L-Glutamyl 5-phosphate  (cytosol)

7. Acetyl-CoA:L-glutamate N-acetyltransferase (rxn00192), EC 2.3.1.1
   Acetyl-CoA + L-Glutamate → CoA + H+ + N-Acetyl-L-glutamate  (cytosol)

8. N2-Acetyl-L-ornithine:L-glutamate N-acetyltransferase (rxn01636), EC 2.3.1.35
   L-Glutamate + N-Acetylornithine ⇌ Ornithine + N-Acetyl-L-glutamate  (cytosol)

9. L-Ornithine carboxy-lyase (rxn00470), EC 4.1.1.17
   Ornithine + H+ → CO2 + Putrescine  (cytosol)

10. Carbamoyl-phosphate:L-ornithine carbamoyltransferase (rxn01019), EC 2.1.3.3
   Ornithine + Carbamoylphosphate → Phosphate + 2 H+ + Citrulline  (cytosol)

11. ATP:N-acetyl-L-glutamate 5-phosphotransferase (rxn01917), EC 2.7.2.8
   ATP + H+ + N-Acetyl-L-glutamate ⇌ ADP + n-acetylglutamyl-phosphate  (cytosol)

12. N-Acetyl-L-glutamate-5-semialdehyde:NADP+ 5-oxidoreductase (rxn02465), EC 1.2.1.38
   NADP + Phosphate + 2-Acetamido-5-oxopentanoate ⇌ NADPH + n-acetylglutamyl-phosphate  (cytosol)

13. N2-Acetyl-L-ornithine:2-oxoglutarate aminotransferase (rxn01637), EC 2.6.1.11
   2-Oxoglutarate + N-Acetylornithine ⇌ L-Glutamate + 2-Acetamido-5-oxopentanoate  (cytosol)

14. 4-Aminobutyraldehyde:NAD+ oxidoreductase (rxn01459), EC 1.2.1.3
   H2O + NADP + 4-Aminobutanal → NADPH + 2 H+ + GABA  (cytosol)

15. L-Histidine:4-aminobutanoate ligase (AMP-forming) (rxn01463), EC 6.3.2.11
   ATP + L-Histidine + GABA → PPi + AMP + Homocarnosine  (cytosol)

16. 4-aminobutanal:NAD+ 1-oxidoreductase (rxn01851), EC 1.2.1.19, 1.2.1.3
   H2O + NAD + 4-Aminobutanal → NADH + 2 H+ + GABA  (cytosol)

17. N2-Acetyl-L-ornithine amidohydrolase (rxn00469), EC 3.5.1.14, 3.5.1.16
   H2O + N-Acetylornithine → Acetate + Ornithine  (cytosol)

18. L-Proline:NAD+ 5-oxidoreductase (rxn00929), EC 1.5.1.2
   NAD + L-Proline ⇌ NADH + H+ + 1-Pyrroline-5-carboxylate  (cytosol)

19. L-Proline:NADP+ 5-oxidoreductase (rxn00931), EC 1.5.1.2
   NADP + L-Proline ⇌ NADPH + H+ + 1-Pyrroline-5-carboxylate  (cytosol)

20. 5-Aminopentanoate:lipoate oxidoreductase (cyclizing) (rxn02029), EC 1.4.1.12, 1.21.4.1
   H+ + D-Proline + Dihydrolipoate → 5-Aminopentanoate + Lipoate  (cytosol)

21. trans-4-Hydroxy-L-proline:NAD+ 5-oxidoreductase (rxn02356), EC 1.5.1.2, 1.5.1.12
   NAD + trans-4-Hydroxy-L-proline ⇌ NADH + H+ + 3-Hydroxy-L-1-pyrroline-5-carboxylate  (cytosol)

22. trans-4-Hydroxy-L-proline:NADP+ 5-oxidoreductase (rxn02358), EC 1.5.1.2, 1.5.1.12
   NADP + trans-4-Hydroxy-L-proline ⇌ NADPH + H+ + 3-Hydroxy-L-1-pyrroline-5-carboxylate  (cytosol)

23. N4-Acetylaminobutanal:NAD+ oxidoreductase (rxn03423), EC 1.2.1.3
   H2O + NAD + N4-Acetylaminobutanal → NADH + 2 H+ + 4-Acetamidobutanoate  (cytosol)

24. D-Aspartate:2-oxoglutarate aminotransferase (rxn03426), EC 2.6.1.21
   D-Aspartate + 4-Hydroxy-2-oxoglutarate ⇌ Oxaloacetate + 4-Hydroxy-L-glutamate  (cytosol)

25. carbamoyl-phosphate:N2-acetyl-L-ornithine carbamoyltransferase (rxn05012), EC 2.1.3.9
   Carbamoylphosphate + N-Acetylornithine → Phosphate + 2 H+ + N-Acetyl-L-citrulline  (cytosol)